GCF_003149285.1 (pascalaldo/bigg_models_data): Folate Metabolism
Organism: an organism or community that the file does not name
6 reactions and 5 genes.
The model file names no subsystems; reactions are grouped by the subsystem or pathway that their identifiers have in BiGG, VMH, KEGG or MetaCyc, so a group may be only a fragment of its pathway.

1. Folate reductase (FOLR2), EC 1.5.1.3
   Folate + NADPH + H+ → 7,8-Dihydrofolate + NADP+  (cytosol)
   Genes: CLOINNGCF_003149285_04850
   Rhea 31103, 31104; KEGG R02236; MetaNetX MNXR97400

2. Formate-tetrahydrofolate ligase (FTHFLi), EC 6.3.4.3
   ATP + Formate + 5,6,7,8-Tetrahydrofolate → 10-Formyltetrahydrofolate + ADP + Phosphate  (cytosol)
   Genes: CLOINNGCF_003149285_03420 or CLOINNGCF_003149285_09120
   Rhea 20221, 20222; KEGG R00943; MetaNetX MNXR99672

3. Methenyltetrahydrofolate cyclohydrolase (MTHFC), EC 1.5.1.15, 3.5.4.9
   H2O + 5,10-Methenyltetrahydrofolate ⇌ 10-Formyltetrahydrofolate + H+  (cytosol)
   Genes: CLOINNGCF_003149285_03420 or CLOINNGCF_003149285_09120
   Rhea 23700, 23701; KEGG R01655; MetaNetX MNXR101748

4. Glycolaldehyde dehydrogenase (GCALDD), EC 1.2.1.21
   Glycolaldehyde + H2O + NAD+ → Glycolate + 2 H+ + NADH  (cytosol)
   Genes: CLOINNGCF_003149285_14860
   Rhea 20001, 20002; KEGG R01333; MetaNetX MNXR100060

5. Methylenetetrahydrofolate dehydrogenase (NADP) (MTHFD), EC 1.5.1.5
   5,10-Methylenetetrahydrofolate + NADP+ ⇌ 5,10-Methenyltetrahydrofolate + NADPH  (cytosol)
   Genes: CLOINNGCF_003149285_09120
   Rhea 22812, 22813; KEGG R01220; MetaNetX MNXR101749

6. 5 10 methylenetetrahydrofolatereductase  NADPH (MTHFR3), EC 1.5.1.20
   2 H+ + 5,10-Methylenetetrahydrofolate + NADPH → 5-Methyltetrahydrofolate + NADP+  (cytosol)
   Genes: CLOINNGCF_003149285_18395
   Rhea 19817, 19818; KEGG R01224; MetaNetX MNXR101752

Genes: CLOINNGCF_003149285_04850, CLOINNGCF_003149285_03420, CLOINNGCF_003149285_09120, CLOINNGCF_003149285_14860, CLOINNGCF_003149285_18395